SRR9274984.asm1 (Gibbons-Lab/2021_microbiome_course_data), a genome-scale metabolic model of an organism or community that the file does not name: subsystems with one or two reactions
The model file names no subsystems; reactions are grouped by the subsystem or pathway that their identifiers have in BiGG, VMH, KEGG or MetaCyc, so a group may be only a fragment of its pathway.

1 2 Propanediol Catabolism
- (R)-Propane-1,2-diol → H2O + Propanal in the cytosol. R Propane 1 2 diol dehydratase, no gene assigned.

Ubiquinone and other terpenoid-quinone biosynthesis
- 2-Oxoglutarate + H+ + Isochorismate ⇌ 2-Succinyl-6-hydroxy-2,4-cyclohexadiene-1-carboxylate + CO2 + Pyruvate in the cytosol. 2 succinyl 6 hydroxy 2 4 cyclohexadiene 1 carboxylate synthase (EC 2.2.1.9, 2.5.1.64, 4.1.1.71, 4.1.3.-, 4.2.99.20), no gene assigned.
- All-trans-Heptaprenyl diphosphate + Isopentenyl diphosphate → All-trans-Octaprenyl diphosphate + Diphosphate in the cytosol. R05611, no gene assigned.

Aromatic Compounds Degradation, B Ketoadipate pathway
- 3-Oxoadipate + Succinyl-CoA → 3-Oxoadipyl-CoA + Succinate in the cytosol. 3-oxoadipate CoA-transferase (EC 2.8.3.6), no gene assigned.

Benzoate degradation
- Coenzyme A + 3-Oxoadipyl-CoA → Acetyl-CoA + Succinyl-CoA in the cytosol. 3-oxoadipyl-CoA thiolase (EC 2.3.1.16, 2.3.1.174), no gene assigned.

Urea cycle and metabolism of amino groups
- 4-Aminobutanal + H2O + Nicotinamide adenine dinucleotide phosphate ⇌ 4-Aminobutanoate + 2 H+ + Nicotinamide adenine dinucleotide phosphate - reduced in the cytosol. 4-Aminobutyraldehyde:NAD+ oxidoreductase (EC 1.2.1.3), encoded by k141_54_26.

Aromatic Acid Breakdown
- 4-Hydroxyphenylacetaldehyde + H2O + Nicotinamide adenine dinucleotide ⇌ 4-Hydroxyphenylacetate + 2 H+ + Nicotinamide adenine dinucleotide - reduced in the cytosol. Aldehyde dehydrogenase  4 hydroxyphenylacetaldehyde  NAD (EC 1.2.1.53), encoded by k141_54_26.

Aminosugars metabolism
- N-Acetyl-D-glucosamine 6-phosphate ⇌ N-Acetyl-D-glucosamine 1-phosphate in the cytosol. Phosphoacetylglucosamine mutase (EC 5.4.2.3), encoded by k141_90_102.

Riboflavin metabolism
- FMN C17H19N4O9P + H2O → Phosphate + Riboflavin C17H20N4O6 in the cytosol. Acid phosphatase (FMN) (EC 3.1.3.102, 3.1.3.2), encoded by k141_76_19.
- 2 5 Diamino 6 hydroxy 4 5 phosphoribosylamino pyrimidine + H2O + H+ → 5-Amino-6-(5'-phosphoribosylamino)uracil + Ammonium in the cytosol. Diaminohydroxyphosphoribosylaminopyrimidine deaminase, encoded by k141_41_14.

Selenoamino acid metabolism
- O-Acetyl-L-serine + Selenide → Acetate + Selenocysteine in the cytosol. O3-Acetyl-L-serine acetate-lyase (adding hydrogen sulfide), cytosol (EC 2.5.1.47), encoded by k141_42_11.
- Nicotinamide adenine dinucleotide phosphate - reduced + Selenocysteine → L-Alanine + Nicotinamide adenine dinucleotide phosphate + Selenide in the cytosol. Selenocysteine lyase (nadph), encoded by k141_72_18.

Alternate Carbon, Butanediol Metabolism
- R Acetoin + Coenzyme A + Nicotinamide adenine dinucleotide → Acetaldehyde + Acetyl-CoA + H+ + Nicotinamide adenine dinucleotide - reduced in the cytosol. Acetoin dehydrogenase, encoded by k141_31_6.

Pyruvate Met
- Acetyl phosphate + H2O → Acetate + H+ + Phosphate in the cytosol. Acylphosphatase (2) (EC 3.6.1.7), encoded by k141_1_38.

aminophosphonate metabolism
- 2-Aminoethylphosphonate + Pyruvate → Phosphonoacetaldehyde + L-Alanine + H+ in the cytosol. 2 aminoethylphosphonate pyruvate transaminase (EC 2.6.1.37), no gene assigned.

Coenzymes and prosthetic groups
- 5-amino-1-(5-phospho-D-ribosyl)imidazole + H2O → 4-Amino-5-hydroxymethyl-2-methylpyrimidine + Glycolaldehyde + 0.5 O2 + Phosphate in the cytosol. 4 amino 5 hydroxymethyl 2 methylpyrimidine synthetase, encoded by k141_28_72.

Amino acid metabolism: Cysteine and Methionine metabolism
- O Acetyl L homoserine + Hydrogen sulfide → Acetate + L-Homocysteine + H+ in the cytosol. O-aceytlhomoserine thiol lyase, encoded by k141_92_42.

IMP Biosynthesis
- 5-amino-1-(5-phospho-D-ribosyl)imidazole + CO2 ⇌ 5-amino-1-(5-phospho-D-ribosyl)imidazole-4-carboxylate + H+ in the cytosol. Phosphoribosylaminoimidazole carboxylase (EC 4.1.1.21), encoded by k141_54_31 or k141_54_32 or (k141_54_31 and k141_54_32).

Stickland Reaction
- (S)-3-Methyl-2-oxopentanoate + L-Glutamate ⇌ 2-Oxoglutarate + L-Isoleucine in the cytosol. Branched-chain-amino-acid transaminase, encoded by k141_72_1.
- 2-Oxoglutarate + D-Alanine ⇌ D-Glutamate + Pyruvate in the cytosol. D-alanine transaminase (EC 2.6.1.21), encoded by k141_56_53.

Glycerolipid metabolism
- D-Glyceraldehyde + H+ + Nicotinamide adenine dinucleotide phosphate - reduced ⇌ Glycerol + Nicotinamide adenine dinucleotide phosphate in the cytosol. Alcohol dehydrogenase  glycerol  NADP (EC 1.1.1.2, 1.1.1.21, 1.1.1.372, 1.1.1.72), encoded by k141_1_40 or k141_54_14 or k141_76_25 or k141_77_24 or k141_90_34.
- D-Glyceraldehyde + H2O + Nicotinamide adenine dinucleotide → (R)-Glycerate + 2 H+ + Nicotinamide adenine dinucleotide - reduced in the cytosol. D-Glyceraldehyde dehydrogenase (EC 1.2.1.3), encoded by k141_54_26.

Lysine degradation
- H2O + (S)-Methylmalonate semialdehyde + Nicotinamide adenine dinucleotide ⇌ 2 H+ + Methylmalonate + Nicotinamide adenine dinucleotide - reduced in the cytosol. ALDH_1, no gene assigned.
- Glutaryl-CoA mitochondria ⇌ Crotonoyl-CoA + CO2 + H+ in the cytosol. GCDH, no gene assigned.

Other Amino Acid Metabolism
- Acetamide + H2O → Acetate + Ammonium in the cytosol. Amidase (EC 3.5.1.4), encoded by k141_104_10 or k141_75_6.
- Choline + Nicotinamide adenine dinucleotide → Betaine aldehyde + H+ + Nicotinamide adenine dinucleotide - reduced in the cytosol. Choline dehydrogenase (EC 1.1.1.1), encoded by k141_76_25 or k141_77_24.

Phenylalanine, tyrosine and tryptophan biosynthesis
- Chorismate + Ammonium → Anthranilate + H2O + H+ + Pyruvate in the cytosol. Anthranilate synthase 2 (EC 4.1.3.27), encoded by k141_32_32 or k141_56_9 or (k141_32_32 and k141_56_9).

beta-Alanine metabolism
- Beta-Alanine + Pyruvate ⇌ L-Alanine + Malonate semialdehyde in the cytosol. B alanine pyruvate aminotransferase (EC 2.6.1.18), encoded by k141_32_1.

Cofactor and Prosthetic Group Biosynthesis, Pantothenate and CoA Biosynthesis
- ATP + H+ + Pantetheine 4'-phosphate → Dephospho-CoA + Diphosphate in the cytosol. ATP:pantetheine-4'-phosphate adenylyltransferase (EC 2.7.7.3), encoded by k141_75_9.

Alternate Carbon and Nitrogen source, Dipeptide Metabolism
- Beta Alaninamide + H2O → Beta-Alanine + Ammonium in the cytosol. Beta Alaninamide amidohydrolase, encoded by k141_75_6.

Cell Envelope Biosynthesis, Cellulose Metabolism
- Cellobiose + H2O → 2 D-Glucose in the periplasm. Beta glucosidase  periplasmic, encoded by k141_102_31.

Other function
- Choline + Flavin adenine dinucleotide oxidized → Betaine aldehyde + Flavin adenine dinucleotide reduced in the cytosol. Choline dehydrogenase  FAD dependent (EC 1.1.99.1), encoded by k141_102_15.

Carbon metabolism
- Carbon monoxide + 2 Oxidized ferredoxin + H2O ⇌ CO2 + 2 Reduced ferredoxin + 2 H+ in the cytosol. MNXR26399, no gene assigned.

Membrane bioenergetics
- 2 H+ [cytosol] + Menaquinol 7 [cytosol] + 0.5 O2 [cytosol] → H2O [cytosol] + 2 H+ [extracellular space] + Menaquinone 7 [cytosol]. Menaquinol oxidase  71 protons, encoded by k141_47_1.
- FMN C17H19N4O9P + H+ + Nicotinamide adenine dinucleotide phosphate - reduced → Flavin mononucleotide reduced C17H21N4O9P + Nicotinamide adenine dinucleotide phosphate in the cytosol. FMN reductase  NADPH dependent, no gene assigned.

Alternate Carbon and Nitrogen source, Ectoine Metabolism
- L-2,4-Diaminobutanoate + 2-Oxoglutarate + H+ ⇌ L-Aspartate 4-semialdehyde + L-Glutamate in the cytosol. DABA aminotransferase, encoded by k141_32_1.

One carbon pool by folate
- 7,8-Dihydrofolate + H+ + Nicotinamide adenine dinucleotide - reduced → Nicotinamide adenine dinucleotide + 5,6,7,8-Tetrahydrofolate in the cytosol. Dihydrofolate reductase (NAD+) (EC 1.5.1.3), encoded by k141_76_17.
- S Aminomethyldihydrolipoylprotein CH6NS2X + 5,6,7,8-Tetrahydrofolate → Dihydrolipolprotein H2S2X + 5,10-Methylenetetrahydrofolate + Ammonium in the cytosol. Glycine cleavage complex (EC 2.1.2.10), no gene assigned.

Alternate Carbon, Ascorbate and Aldarate Metabolism
- 2,5-diketo-D-gluconate + H+ + Nicotinamide adenine dinucleotide phosphate - reduced → 2-Dehydro-D-gluconate + Nicotinamide adenine dinucleotide phosphate in the cytosol. 2 5 diketo D gluconate reductase, encoded by k141_1_40.
- D-Glucuronate + H2O + Nicotinamide adenine dinucleotide ⇌ D-Glucarate + 2 H+ + Nicotinamide adenine dinucleotide - reduced in the cytosol. Glucoronate dehydrogenase, no gene assigned.

Methionine Salvage
- 2,3-diketo-5-methylthio-1-phosphopentane + H2O → 1,2-Dihydroxy-5-(methylthio)pent-1-en-3-one + Phosphate in the cytosol. Enolase-phosphatase E1 (EC 3.1.3.77), no gene assigned.

Cholesterol metabolism
- Farnesyl diphosphate + Isopentenyl diphosphate → Geranylgeranyl diphosphate + Diphosphate in the cytosol. Farnesyltranstransferase (EC 2.5.1.29), encoded by k141_28_58 or k141_56_58.
- Acetoacetyl-CoA + Acetyl-CoA + H2O → Coenzyme A + H+ + Hydroxymethylglutaryl CoA in the cytosol. Hydroxymethylglutaryl CoA synthase (EC 2.3.3.10), no gene assigned.

Glucan Metabolism
- Beta-1,3/1,4-glucan (Barley, n=4, Glc beta1->3,4 Glc) + 3 H2O → 4 D-Glucose in the cytosol. Glucan hydrolysis by beta-1,4- and beta-1,3 glucosidase, encoded by k141_102_31.
- Beta-1,3/1,4-glucan (Barley, n=6, Glc beta1->3,4 Glc) + 5 H2O → 6 D-Glucose in the cytosol. Glucan hydrolysis by beta-1,4- and beta-1,3 glucosidase, encoded by k141_102_31.

Calvin cycle/Pentose phosphate pathway
- (R)-S-Lactoylglutathione ⇌ Reduced glutathione + Methylglyoxal in the cytosol. Glyoxalase I; Ni-dependent (EC 4.4.1.5), no gene assigned.
- D-Fructose 6-phosphate + Phosphate → Acetyl phosphate + D-Erythrose 4-phosphate + H2O in the cytosol. Phosphoketolase (fructose-6-phosphate utilizing), encoded by k141_92_14.

Glutathione metabolism
- 2 Reduced glutathione + Hydrogen peroxide → Oxidized glutathione + 2 H2O in the cytosol. Glutathione peridoxase (EC 1.11.1.9), encoded by k141_32_9.

Phenylacetyl-CoA pathway
- (3S)-3-Hydroxyadipyl-CoA → Hydrogen + 3-Oxoadipyl-CoA in the cytosol. 3-hydroxyadipyl-CoA dehydrogenase, encoded by k141_28_15.

Sulfite metabolism
- Mercaptopyruvate + Sulfite → Pyruvate + Thiosulfate in the cytosol. 3-Mercaptopyruvate:Cyanide Sulfurtransferase, no gene assigned.

Aromatic Compounds Degradation, Toluene Pathway
- 4-Hydroxy-2-oxohexanoic acid → Propanal + Pyruvate in the cytosol. 4-hydroxy-2-oxopentanoate aldolase(p-xylene) (EC 4.1.2.n4, 4.1.3.39, 4.1.3.43), no gene assigned.

Citrate cycle (TCA cycle)
- Isocitrate + Nicotinamide adenine dinucleotide ⇌ 2-Oxoglutarate + CO2 + Nicotinamide adenine dinucleotide - reduced in the cytosol. Isocitrate dehydrogenase (NAD) (EC 1.1.1.286, 1.1.1.41), encoded by k141_90_68.

Fatty acid elongation
- Acetyl-CoA + 20 H+ + 7 Malonyl CoA + 14 Nicotinamide adenine dinucleotide phosphate - reduced → 7 CO2 + 8 Coenzyme A + 6 H2O + Hexadecanoate (n-C16:0) + 14 Nicotinamide adenine dinucleotide phosphate in the cytosol. B-ketoacyl synthetase (palmitate, n-C16:0) (EC 2.3.1.41, 2.3.1.85), encoded by k141_108_39.

L-alpha-aminoadipic acid (L-AAA) biosynthesis
- 2-Oxoglutarate + L-Lysine ⇌ L 2 Aminoadipate 6 semialdehyde + L-Glutamate in the cytosol. R00457, no gene assigned.

Laminarine Metabolism
- H2O + Laminaribiose → 2 D-Glucose in the cytosol. Laminaribiase, encoded by k141_102_31.

Alternate Carbon
- D-Mannose ⇌ D-Glucose in the cytosol. Manose epimerase, encoded by k141_43_11.

Terpenoid backbone biosynthesis
- 2-C-methyl-D-erythritol 2,4-cyclodiphosphate + Reduced ferredoxin + H+ ⇌ Oxidized ferredoxin + 1-hydroxy-2-methyl-2-(E)-butenyl 4-diphosphate + H2O in the cytosol. MECDPDH4E, encoded by k141_28_55.
- 2-C-methyl-D-erythritol 2,4-cyclodiphosphate + Nicotinamide adenine dinucleotide phosphate - reduced → 1-hydroxy-2-methyl-2-(E)-butenyl 4-diphosphate + H2O + Nicotinamide adenine dinucleotide phosphate in the cytosol. 2C-methyl-D-erythritol 2,4 cyclodiphosphate dehydratase, encoded by k141_28_55.

Cysteine and methionine metabolism
- L-Methionine ⇌ D-Methionine in the cytosol. METRR, no gene assigned.

Inositol phosphate metabolism
- D-Glucose 6-phosphate ⇌ 1D-myo-Inositol 3-phosphate in the cytosol. 1D-myo-inositol-3-phosphate lyase (isomerizing) (EC 5.5.1.4), no gene assigned.
- H2O + 1D-myo-Inositol 3-phosphate → Myo-Inositol + Phosphate in the cytosol. 1D-myo-Inositol 3-phosphate phosphohydrolase (EC 3.1.3.25), encoded by k141_53_37.

Propanoate metabolism
- Coenzyme A + (S)-Methylmalonate semialdehyde + Nicotinamide adenine dinucleotide → CO2 + Nicotinamide adenine dinucleotide - reduced + Propanoyl-CoA in the cytosol. (S)-Methylmalonate semialdehyde:NAD+ oxidoreductase (CoA-propanoylating) (EC 1.2.1.27), no gene assigned.
- ATP + Bicarbonate + Propanoyl-CoA → ADP + H+ + (S)-Methylmalonyl-CoA + Phosphate in the cytosol. Propionyl-CoA carboxylase (EC 6.4.1.3), encoded by k141_96_8 or (k141_96_7 and k141_96_8).

Mannitol Metabolism
- D-Mannitol + Nicotinamide adenine dinucleotide → D-Fructose + H+ + Nicotinamide adenine dinucleotide - reduced in the cytosol. Mannitol dehydrogenase (fructose) (EC 1.1.1.11, 1.1.1.67), encoded by k141_77_32.
- D-Mannitol + Nicotinamide adenine dinucleotide ⇌ H+ + D-Mannose + Nicotinamide adenine dinucleotide - reduced in the cytosol. Mannitol dehydrogenase (EC 1.1.1.255), encoded by k141_77_32.

Sulfur metabolism
- Methanethiol + 3 H2O + 3 Nicotinamide adenine dinucleotide phosphate ⇌ 4 H+ + Methanesulfonate + 3 Nicotinamide adenine dinucleotide phosphate - reduced in the cytosol. Metanesulfonate reductase  NADPH2 (EC 1.8.2.2), no gene assigned.
- 2 H+ + Adenosine 3',5'-bisphosphate + Sulfate ⇌ H2O + 3'-Phosphoadenylyl sulfate in the cytosol. PAPSSH (EC 3.6.2.2), no gene assigned.

Channel-type facilitator
- Nitrite [cytosol] ⇌ Nitrite [extracellular space]. Nitrite transport, extracellular, no gene assigned.
- Zinc [extracellular space] → Zinc [cytosol]. Cation Diffusion Facilitator (Cdf) Tcdb:2.A.4.2.3, encoded by k141_56_36.

Other
- H+ + Ammonia ⇌ Ammonium in the cytosol. Ammomnium proton dissociation, spontaneous (no gene).

Biomass and maintenance functions
- ATP + H2O → ADP + H+ + Phosphate in the cytosol. Nucleoside-triphosphatase (ATP) (EC 3.6.1.15, 3.6.1.3, 3.6.1.5, 3.6.1.8, 3.6.3.1, 3.6.3.10, 3.6.3.11, 3.6.3.12, 3.6.3.14, 3.6.3.15, 3.6.3.16, 3.6.3.17, 3.6.3.18, 3.6.3.19, 3.6.3.2, 3.6.3.20, 3.6.3.21, 3.6.3.22, 3.6.3.23, 3.6.3.24, 3.6.3.25, 3.6.3.26, 3.6.3.27, 3.6.3.28, 3.6.3.29, 3.6.3.3, 3.6.3.30, 3.6.3.31, 3.6.3.32, 3.6.3.33, 3.6.3.34, 3.6.3.35, 3.6.3.36, 3.6.3.37, 3.6.3.38, 3.6.3.39, 3.6.3.4, 3.6.3.40, 3.6.3.41, 3.6.3.42, 3.6.3.43, 3.6.3.44, 3.6.3.46, 3.6.3.47, 3.6.3.48, 3.6.3.49, 3.6.3.5, 3.6.3.50, 3.6.3.51, 3.6.3.52, 3.6.3.53, 3.6.3.54, 3.6.3.6, 3.6.3.7, 3.6.3.8, 3.6.3.9, 3.6.4.1, 3.6.4.10, 3.6.4.11, 3.6.4.12, 3.6.4.13, 3.6.4.2, 3.6.4.3, 3.6.4.4, 3.6.4.5, 3.6.4.6, 3.6.4.7, 3.6.4.8, 3.6.4.9), encoded by k141_108_32.
- ATP + H2O → ADP + H+ + Phosphate in the cytosol. ATP maintenance requirement (EC 3.6.1.15, 3.6.1.3, 3.6.1.5), no gene assigned.

Nitrite metabolism
- Nitrate + Reduced thioredoxin → H2O + Nitrite + Oxidized thioredoxin in the cytosol. NTRARz, encoded by k141_32_9.

ORN transport
- ATP [cytosol] + H2O [cytosol] + Ornithine [extracellular space] → ADP [cytosol] + H+ [cytosol] + Ornithine [cytosol] + Phosphate [cytosol]. Ornithine transport via ABC system (EC 3.6.3.21), encoded by k141_28_36.

TCA cycle
- ATP + Bicarbonate + Pyruvate → ADP + H+ + Oxaloacetate + Phosphate in the cytosol. Pyruvate carboxylase (EC 6.4.1.1), encoded by k141_96_7.
- Dihydrolipoamide + Nicotinamide adenine dinucleotide → H+ + Lipoamide + Nicotinamide adenine dinucleotide - reduced in the cytosol. Pyruvate dehydrogenase (dihydrolipoamide dehydrogenase) reversible (EC 1.8.1.4), encoded by k141_14_10 or k141_29_13.

Gluconeogenesis
- H+ + Lipoamide + Pyruvate → S-Acetyldihydrolipoamide + CO2 in the cytosol. Pyruvate dehydrogenase (lipoamide) (EC 1.2.4.1), encoded by k141_14_10.
- S-Acetyldihydrolipoamide + Coenzyme A ⇌ Acetyl-CoA + Dihydrolipoamide in the cytosol. Pyruvate dehydrogenase (dihydrolipoamide) reversible (EC 2.3.1.12, 2.3.1.168), no gene assigned.

Phenylalanine metabolism
- H2O + O2 + Phenethylamine → Hydrogen peroxide + Ammonium + Phenylacetaldehyde in the cytosol. Phenethylamine oxidase (EC 1.4.3.21, 1.4.3.22, 1.4.3.4, 1.4.3.6), no gene assigned.

Pyruvate metabolism/TCA Reactions
- Bicarbonate + Phosphoenolpyruvate → Oxaloacetate + Phosphate in the cytosol. Phosphoenolpyruvate carboxylase, encoded by k141_32_18.

Phosphonate and phosphate metabolism
- Phosphonoacetaldehyde + H2O + H+ + Nicotinamide adenine dinucleotide → Nicotinamide adenine dinucleotide - reduced + Phosphonoacetate in the cytosol. PHHL2, encoded by k141_54_26.
- H2O + Phosphonoacetate ⇌ Acetate + 3 H+ + Phosphate in the cytosol. PHHL, no gene assigned.

Inorganic polyphosphates metabolism
- 47 GDP + Polyphosphate 50 → 47 GTP + Inorganic triphosphate in the cytosol. Polyphosphate utilization  GDP dependent, encoded by k141_13_33.
- 47 ATP + Inorganic triphosphate ⇌ 47 ADP + Polyphosphate 50 in the cytosol. Polyphosphate kinase  PolyP synthesis, encoded by k141_13_33.

Translation
- Alpha-D-Ribose 5-phosphate + Uracil → H2O + Pseudouridine 5 phosphate in the cytosol. Pseudouridylate synthase, encoded by k141_28_81 or k141_90_115.

Vitamin B6 metabolism
- Oxaloacetate + Pyridoxamine → L-Aspartate + Pyridoxal in the cytosol. PYOA, no gene assigned.
- H+ + Nicotinamide adenine dinucleotide phosphate - reduced + Pyridoxal → Nicotinamide adenine dinucleotide phosphate + Pyridoxine in the cytosol. Pyridoxine:NADP+ 4-oxidoreductase (EC 1.1.1.65), encoded by k141_90_1.

Raffinose Metabolism
- H2O + Raffinose → D-Fructose + Melibiose in the cytosol. Raffinose hydrolyzing enzyme (EC 3.2.1.26), encoded by k141_28_62.

Alternate Carbon source
- H2O + Raffinose → D-Fructose + Melibiose in the periplasm. Raffinose hydrolase (EC 3.2.1.26), encoded by k141_28_62.

Oxidoreduction of electron transfer metabolites
- H+ + Nicotinamide adenine dinucleotide phosphate - reduced + Succinyl-CoA ⇌ Coenzyme A + Nicotinamide adenine dinucleotide phosphate + Succinic semialdehyde in the cytosol. Succinyl-coA reductase (NADPH) (EC 1.2.1.76), encoded by k141_77_24.

Thiamin Biosynthesis
- L-Cysteine + 1-deoxy-D-xylulose + L-Tyrosine → 4-Hydroxy-benzyl alcohol + 4-Methyl-5-(2-hydroxyethyl)-thiazole + CO2 + H2O + 2 H+ + Ammonium + Pyruvate in the cytosol. THZSN, encoded by k141_29_33.

Aminosugar metabolism
- H2O + UDP-N-acetyl-D-glucosamine ⇌ N-Acetyl-D-mannosamine + H+ + UDP in the cytosol. UDP-N-acetyl-D-glucosamine 2-epimerase (Hydrolysis) (EC 3.2.1.183, 5.1.3.14, 5.1.3.7), encoded by k141_92_83.
- UDP-N-acetyl-D-glucosamine ⇌ UDP-N-acetyl-D-galactosamine in the cytosol. UDP-N-acetylglucosamine 4-epimerase (EC 5.1.3.2, 5.1.3.7), encoded by k141_68_8.

Peptidoglycan Metabolism
- Undecaprenyl-diphospho-N-acetylmuramoyl-L-alanyl-gamma-D-glutamyl-L-lysyl-D-alanyl-D-alanine + UDP-N-acetyl-D-glucosamine → H+ + Undecaprenyl-diphospho-N-acetylmuramoyl-(N-acetylglucosamine)-L-alanyl-gamma-D-glutamyl-L-lysyl-D-alanyl-D-alanine + UDP in the cytosol. UDP-N-acetylglucosamine-N-acetylmuramyl-(pentapeptide)pyrophosphoryl-undecaprenol N-acetylglucosamine transferase (EC 2.4.1.227), encoded by k141_1_8.